Reactions with no subsystem in Xanthomonas campestris pv. campestris (strain 8004) (part 3 of 6)
Subsystem of Path2Models BMID000000141942, a genome-scale metabolic model of Xanthomonas campestris pv. campestris (strain 8004). It holds 895 reactions and 645 genes.

- D-threo-isocitrate(3-) + NAD(+) ⇌ NADH(2-) + CO(2) + 2-oxoglutarate in the intracellular. MNXR3068_i (EC 1.1.1.286, 1.1.1.41), encoded by MetaCyc_GCQG_3879_MONOMER or MetaCyc_GCQG_3291_MONOMER.
- CO(2) + 2 reduced ferredoxin + succinyl-CoA ⇌ CoA + 2 oxidized ferredoxin + 2-oxoglutarate in the intracellular. MNXR61480_i (EC 1.2.7.3), no gene assigned.
- H(+) + 2 reduced ferredoxin + NADP(+) ⇌ 2 oxidized ferredoxin + NADPH in the intracellular. Ferredoxin:NADP+ oxidoreductase (EC 1.18.1.2), encoded by MetaCyc_GCQG_2838_MONOMER.
- reduced ferredoxin + an oxidized plastocyanin ⇌ oxidized ferredoxin + hnu + a reduced plastocyanin in the intracellular. plastocyanin:ferredoxin oxidoreductase (light-dependent) (EC 1.97.1.12), no gene assigned.
- 2 plastoquinol-9 + dioxygen ⇌ 2 plastoquinone-9 + 2 H2O + 4 hnu in the intracellular. MNXR26753_i (EC 1.10.3.9), no gene assigned.
- 2 H(+) + plastoquinol-9 + 2 an oxidized plastocyanin ⇌ 4 H(+) + plastoquinone-9 + 2 a reduced plastocyanin in the intracellular. Plastoquinol:oxidized-plastocyanin oxidoreductase (EC 1.10.9.1, 1.10.99.1), no gene assigned.
- H(+) + plastoquinone-9 + NADPH ⇌ plastoquinol-9 + NADP(+) in the intracellular. MNXR62581_i (EC 1.6.5.2), encoded by MetaCyc_GCQG_3520_MONOMER.
- H(+) + NADPH + a crotonyl-[acp] ⇌ NADP(+) + a butyryl-[acp] in the intracellular. MNXR23862_i (EC 1.3.1.39), encoded by MetaCyc_GCQG_4128_MONOMER or MetaCyc_GCQG_3452_MONOMER.
- H(+) + NADH(2-) + a crotonyl-[acp] ⇌ a butyryl-[acp] + NAD(+) in the intracellular. MNXR23948_i (EC 1.3.1.9), no gene assigned.
- H(+) + a butyryl-[acp] + malonyl-CoA ⇌ CoA + CO(2) + a 3-oxo-hexanoyl-[acp] in the intracellular. MNXR63792_i (EC 2.3.1.41), encoded by MetaCyc_GCQG_3677_MONOMER or MetaCyc_GCQG_4128_MONOMER or MetaCyc_GCQG_219_MONOMER or MetaCyc_GCQG_3238_MONOMER or MetaCyc_GCQG_3242_MONOMER or MetaCyc_GCQG_3452_MONOMER or MetaCyc_GCQG_4119_MONOMER.
- CO(2) + a 3-oxo-hexanoyl-[acp] + holo-[acyl-carrier protein] ⇌ a butyryl-[acp] + a malonyl-[acp] in the intracellular. MNXR37880_i (EC 2.3.1.41), encoded by MetaCyc_GCQG_3677_MONOMER.
- a cis-delta13-C32:1-[acp] + a malonyl-[acp] ⇌ a cis-delta15-3-oxo-C34:1-[acp] + CO(2) + holo-[acyl-carrier protein] in the intracellular. MNXR64047_i (EC 2.3.1.41), encoded by MetaCyc_GCQG_219_MONOMER or MetaCyc_GCQG_3238_MONOMER or MetaCyc_GCQG_3242_MONOMER or MetaCyc_GCQG_4119_MONOMER.
- H(+) + a cis-delta15-3-oxo-C34:1-[acp] + NADPH ⇌ a cis-delta15-3-hydroxyC34:1-[acp] + NADP(+) in the intracellular. MNXR64051_i (EC 1.1.1.100), encoded by MetaCyc_GCQG_426_MONOMER.
- H(+) + NADPH + succinyl-CoA ⇌ CoA + 4-oxobutanoate + NADP(+) in the intracellular. MNXR63636_i (EC 1.2.1.76), encoded by MetaCyc_GCQG_1782_MONOMER.
- H(+) + NADPH + a 3-oxo-myristoyl-[acp] ⇌ NADP(+) + an (3R)-3-hydroxymyristoyl-[acp] in the intracellular. MNXR23878_i (EC 1.1.1.100), encoded by MetaCyc_GCQG_426_MONOMER or MetaCyc_GCQG_4128_MONOMER.
- H2O + a trans tetradec-2-enoyl-[acp] ⇌ an (3R)-3-hydroxymyristoyl-[acp] in the intracellular. MNXR23879_i (EC 4.2.1.59), encoded by MetaCyc_GCQG_2890_MONOMER or MetaCyc_GCQG_4128_MONOMER.
- H(+) + NADPH + a 3-oxo-octanoyl-[acp] ⇌ a (R)-3-hydroxyoctanoyl-[acp] + NADP(+) in the intracellular. MNXR23868_i (EC 1.1.1.100), encoded by MetaCyc_GCQG_426_MONOMER or MetaCyc_GCQG_4128_MONOMER.
- H2O + a trans oct-2-enoyl-[acp] ⇌ a (R)-3-hydroxyoctanoyl-[acp] in the intracellular. MNXR20007_i (EC 4.2.1.59), encoded by MetaCyc_GCQG_4128_MONOMER.
- H(+) + NADPH + a 3-oxo-decanoyl-[acp] ⇌ NADP(+) + an (R)-3-hydroxydecanoyl-[acp] in the intracellular. MNXR23871_i (EC 1.1.1.100), encoded by MetaCyc_GCQG_426_MONOMER or MetaCyc_GCQG_4128_MONOMER.
- H2O + a trans-Δ2-decenoyl-[acp] ⇌ an (R)-3-hydroxydecanoyl-[acp] in the intracellular. MNXR20342_i (EC 4.2.1.59), encoded by MetaCyc_GCQG_4128_MONOMER.
- H(+) + tropiniumone + NADPH ⇌ NADP(+) + tropinium in the intracellular. MNXR7094_i (EC 1.1.1.206), encoded by MetaCyc_GCQG_3855_MONOMER.
- a stearoyl-[acp] + NADP(+) ⇌ a trans-octadec-2-enoyl-[acp] + NADPH + H(+) in the intracellular. RXN3O-5293, encoded by MetaCyc_GCQG_3452_MONOMER.
- H(+) + NADH(2-) + a trans-octadec-2-enoyl-[acp] ⇌ a stearoyl-[acp] + NAD(+) in the intracellular. MNXR23934_i (EC 1.3.1.9), no gene assigned.
- a stearoyl-[acp] + CoA ⇌ stearoyl-CoA(4-) + holo-[acyl-carrier protein] in the intracellular. RXN3O-5304, encoded by MetaCyc_GCQG_4128_MONOMER or MetaCyc_GCQG_3452_MONOMER.
- a cis-docos-3-enoyl-[acp] + a malonyl-[acp] ⇌ a cis-delta5-3-oxo-C24:1-[acp] + CO(2) + holo-[acyl-carrier protein] in the intracellular. MNXR64038_i (EC 2.3.1.41), encoded by MetaCyc_GCQG_219_MONOMER or MetaCyc_GCQG_3238_MONOMER or MetaCyc_GCQG_3242_MONOMER or MetaCyc_GCQG_4119_MONOMER.
- H(+) + a cis-delta5-3-oxo-C24:1-[acp] + NADPH ⇌ a cis-delta5-3-hydroxyC24:1-[acp] + NADP(+) in the intracellular. MNXR64080_i (EC 1.1.1.100), encoded by MetaCyc_GCQG_426_MONOMER.
- H(+) + NADPH + an acetoacetyl-[acp] ⇌ NADP(+) + a (R)-3-hydroxybutanoyl-[acp] in the intracellular. MNXR23861_i (EC 1.1.1.100), encoded by MetaCyc_GCQG_426_MONOMER or MetaCyc_GCQG_4128_MONOMER or MetaCyc_GCQG_807_MONOMER or MetaCyc_GCQG_3240_MONOMER or MetaCyc_GCQG_3452_MONOMER.
- H2O + a crotonyl-[acp] ⇌ a (R)-3-hydroxybutanoyl-[acp] in the intracellular. MNXR20006_i (EC 4.2.1.59), encoded by MetaCyc_GCQG_3452_MONOMER.
- H(+) + NADPH + a 3-oxo-hexanoyl-[acp] ⇌ an (R)-3-hydroxyhexanoyl-[acp] + NADP(+) in the intracellular. MNXR23864_i (EC 1.1.1.100), encoded by MetaCyc_GCQG_426_MONOMER or MetaCyc_GCQG_4128_MONOMER.
- H2O + a trans hex-2-enoyl-[acp] ⇌ an (R)-3-hydroxyhexanoyl-[acp] in the intracellular. MNXR23865_i (EC 4.2.1.59), encoded by MetaCyc_GCQG_3452_MONOMER.
- H(+) + NADPH + a trans hexadecenoyl-[acp] ⇌ a palmitoyl-[acp] + NADP(+) in the intracellular. MNXR23883_i (EC 1.3.1.39), encoded by MetaCyc_GCQG_3452_MONOMER.
- H(+) + NADPH + a 3-oxo-docosapentaenoyl [acp] ⇌ NADP(+) + 3R-hydroxy-docosapentaenoyl [acp] in the intracellular. MNXR62742_i (EC 1.1.1.100), encoded by MetaCyc_GCQG_426_MONOMER or MetaCyc_GCQG_4128_MONOMER.
- H(+) + NADPH + a trans dodec-2-enoyl-[acp] ⇌ NADP(+) + a dodecanoyl-[acp] in the intracellular. MNXR23876_i (EC 1.3.1.39), encoded by MetaCyc_GCQG_3452_MONOMER.
- H(+) + a dodecanoyl-[acp] + malonyl-CoA ⇌ CoA + CO(2) + a 3-oxo-myristoyl-[acp] in the intracellular. MNXR63796_i (EC 2.3.1.41), encoded by MetaCyc_GCQG_3677_MONOMER or MetaCyc_GCQG_4128_MONOMER or MetaCyc_GCQG_219_MONOMER or MetaCyc_GCQG_3238_MONOMER or MetaCyc_GCQG_3242_MONOMER or MetaCyc_GCQG_3452_MONOMER or MetaCyc_GCQG_4119_MONOMER.
- 2 CO(2) + methanethiol + ethene ⇌ 4-methylthio-2-oxobutanoate + hydroxyl in the intracellular. MNXR62620_i, no gene assigned.
- H(+) + 8-oxo-GTP ⇌ GTP + hydroxyl in the intracellular. MNXR62371_i, no gene assigned.
- H(+) + 8-oxo-dGTP ⇌ dGTP(3-) + hydroxyl in the intracellular. MNXR62372_i, no gene assigned.
- H(+) + Fe(2+) + hydrogen peroxide ⇌ Fe(3+) + H2O + hydroxyl in the intracellular. MNXR62621_i, no gene assigned.
- 2 Fe(2+) + 2 dioxygen ⇌ 2 Fe(3+) + 2 superoxide in the intracellular. MNXR22215_i, no gene assigned.
- 2 H(+) + 2 superoxide ⇌ hydrogen peroxide + dioxygen in the intracellular. superoxide:superoxide oxidoreductase (EC 1.15.1.1), encoded by MetaCyc_GCQG_198_MONOMER or MetaCyc_GCQG_404_MONOMER or MetaCyc_GCQG_1615_MONOMER or MetaCyc_GCQG_1840_MONOMER.
- a 7,8-dihydroxy-long-chain acyl-[acp]: + dioxygen + a reduced flavodoxin ⇌ 7-oxoheptanoyl-[acyl-carrier-protein]: + an n-alkanal + 2 H2O + an oxidized flavodoxin in the intracellular. RXN-13991, no gene assigned.
- acyl-[acyl-carrier protein] + 2 a reduced flavodoxin + 3 dioxygen ⇌ a pimelyl-[acp] + an n-alkanal + 2 an oxidized flavodoxin + 3 H2O + H(+) in the intracellular. RXN-13834, no gene assigned.
- 7-oxoheptanoyl-[acyl-carrier-protein]: + an oxidized flavodoxin + H2O ⇌ a pimelyl-[acp] + a reduced flavodoxin + H(+) in the intracellular. RXN-13837, no gene assigned.
- H(+) + a pimelyl-[acp] + L-alanine zwitterion ⇌ 8-amino-7-oxononanoic acid zwitterion + CO(2) + holo-[acyl-carrier protein] in the intracellular. MNXR37414_i (EC 2.3.1.47), encoded by MetaCyc_GCQG_395_MONOMER.
- CO(2) + a 3-oxoacyl-[acp] + holo-[acyl-carrier protein] ⇌ a 2,3,4-saturated fatty acyl-[acp] + a malonyl-[acp] in the intracellular. MNXR36837_i (EC 2.3.1.41), encoded by MetaCyc_GCQG_4128_MONOMER or MetaCyc_GCQG_219_MONOMER or MetaCyc_GCQG_3238_MONOMER or MetaCyc_GCQG_3242_MONOMER or MetaCyc_GCQG_3452_MONOMER or MetaCyc_GCQG_4119_MONOMER.
- H(+) + NADH(2-) + a trans-2-enoyl-[acyl-carrier protein] ⇌ a 2,3,4-saturated fatty acyl-[acp] + NAD(+) in the intracellular. MNXR20330_i (EC 1.3.1.9), no gene assigned.
- H(+) + a trans-2-enoyl-[acyl-carrier protein] + NADPH ⇌ NADP(+) + a 2,3,4-saturated fatty acyl-[acp] in the intracellular. MNXR20331_i (EC 1.3.1.10), encoded by MetaCyc_GCQG_4128_MONOMER or MetaCyc_GCQG_3452_MONOMER.
- H(+) + NADPH + a trans hex-2-enoyl-[acp] ⇌ NADP(+) + a hexanoyl-[acp] in the intracellular. MNXR23866_i (EC 1.3.1.39), encoded by MetaCyc_GCQG_4128_MONOMER.
- H(+) + NADH(2-) + a trans hex-2-enoyl-[acp] ⇌ a hexanoyl-[acp] + NAD(+) in the intracellular. MNXR23949_i (EC 1.3.1.9), no gene assigned.
- H(+) + a hexanoyl-[acp] + malonyl-CoA ⇌ CoA + CO(2) + a 3-oxo-octanoyl-[acp] in the intracellular. MNXR63793_i (EC 2.3.1.41), encoded by MetaCyc_GCQG_3677_MONOMER or MetaCyc_GCQG_4128_MONOMER or MetaCyc_GCQG_219_MONOMER or MetaCyc_GCQG_3238_MONOMER or MetaCyc_GCQG_3242_MONOMER or MetaCyc_GCQG_3452_MONOMER or MetaCyc_GCQG_4119_MONOMER.
- CO(2) + a 3-oxo-octanoyl-[acp] + holo-[acyl-carrier protein] ⇌ a malonyl-[acp] + a hexanoyl-[acp] in the intracellular. MNXR37881_i (EC 2.3.1.41), no gene assigned.
- CoA + CO(2) + a 3-oxo-behenoyl-[acp] ⇌ icosanoyl-CoA(4-) + a malonyl-[acp] in the intracellular. MNXR24531_i (EC 2.3.1.41), encoded by MetaCyc_GCQG_3677_MONOMER or MetaCyc_GCQG_219_MONOMER or MetaCyc_GCQG_3238_MONOMER or MetaCyc_GCQG_3242_MONOMER or MetaCyc_GCQG_4119_MONOMER.
- CO(2) + a 3-oxoacyl-[acp] + holo-[acyl-carrier protein] ⇌ a malonyl-[acp] + acyl-[acyl-carrier protein] in the intracellular. MNXR61508_i (EC 2.3.1.41), encoded by MetaCyc_GCQG_3677_MONOMER or MetaCyc_GCQG_219_MONOMER or MetaCyc_GCQG_3238_MONOMER or MetaCyc_GCQG_3242_MONOMER or MetaCyc_GCQG_4119_MONOMER.
- CO(2) + an acetoacetyl-[acp] + holo-[acyl-carrier protein] ⇌ acetyl-[acyl-carrier protein] + a malonyl-[acp] in the intracellular. MNXR47463_i (EC 2.3.1.41), encoded by MetaCyc_GCQG_3677_MONOMER or MetaCyc_GCQG_4128_MONOMER or MetaCyc_GCQG_3452_MONOMER.
- a cis-delta19-C38:1-[acp] + a malonyl-[acp] ⇌ a cis-delta21-3-oxo-C40:1-[acp] + CO(2) + holo-[acyl-carrier protein] in the intracellular. MNXR64018_i (EC 2.3.1.41), encoded by MetaCyc_GCQG_3677_MONOMER.
- H(+) + a cis-delta21-3-oxo-C40:1-[acp] + NADPH ⇌ a cis-delta21-3-hydroxyC40:1-[acp] + NADP(+) in the intracellular. MNXR64043_i (EC 1.1.1.100), encoded by MetaCyc_GCQG_426_MONOMER.
- H(+) + NADPH + a 3-oxo-palmitoyl-[acp] ⇌ an (R)-3-hydroxypalmitoyl-[acp] + NADP(+) in the intracellular. MNXR23882_i (EC 1.1.1.100), encoded by MetaCyc_GCQG_426_MONOMER or MetaCyc_GCQG_4128_MONOMER.
- H2O + a trans hexadecenoyl-[acp] ⇌ an (R)-3-hydroxypalmitoyl-[acp] in the intracellular. MNXR20008_i (EC 4.2.1.59), encoded by MetaCyc_GCQG_4128_MONOMER.
- 5,6,7,8-tetrahydrobiopterin + 2 NADP(+) ⇌ 2 H(+) + biopterin + 2 NADPH in the intracellular. 5,6,7,8-Tetrahydrobiopterin:NADP+ oxidoreductase (EC 1.5.1.33), encoded by MetaCyc_GCQG_730_MONOMER.
- H(+) + (S)-2-hydroxy-2-ethyl-3-oxobutanoate + NADPH ⇌ (2R,3R)-2,3-dihydroxy-3-methylpentanoate + NADP(+) in the intracellular. MNXR3146_i (EC 1.1.1.86), encoded by MetaCyc_GCQG_839_MONOMER.
- H(+) + aldehyde + NADPH ⇌ NADP(+) + a primary alcohol in the intracellular. primary_alcohol:NADP+ oxidoreductase (EC 1.1.1.2, 1.1.1.71), encoded by MetaCyc_GCQG_29_MONOMER or MetaCyc_GCQG_684_MONOMER or MetaCyc_GCQG_773_MONOMER or MetaCyc_GCQG_1383_MONOMER or MetaCyc_GCQG_3042_MONOMER.
- a primary alcohol + 2 an oxidized cytochrome c550 ⇌ aldehyde + 2 a reduced cytochrome c550 in the intracellular. MNXR37387_i (EC 1.1.2.8), encoded by MetaCyc_GCQG_29_MONOMER or MetaCyc_GCQG_684_MONOMER or MetaCyc_GCQG_773_MONOMER or MetaCyc_GCQG_1383_MONOMER or MetaCyc_GCQG_3042_MONOMER.
- acceptor beta-D-glucuronoside + H2O ⇌ a primary alcohol + D-glucuronate in the intracellular. MNXR61891_i (EC 3.2.1.31), encoded by MetaCyc_GCQG_4239_MONOMER.
- H2O + glycerol 1-phosphodiester ⇌ H(+) + sn-glycerol 3-phosphate(2-) + a primary alcohol in the intracellular. Glycerophosphodiester glycerophosphohydrolase (EC 3.1.4.46), encoded by MetaCyc_GCQG_3216_MONOMER or MetaCyc_GCQG_4360_MONOMER.
- Ubiquinone-8 + sn-glycerol 3-phosphate(2-) ⇌ ubiquinol-8 + glycerone phosphate in the intracellular. MNXR55516_i (EC 1.1.5.3, 1.1.99.5), encoded by MetaCyc_GCQG_368_MONOMER.
- glycerone phosphate + an electron-transfer-related quinol ⇌ an electron-transfer-related quinone + sn-glycerol 3-phosphate(2-) in the intracellular. MNXR49865_i (EC 1.1.5.3), encoded by MetaCyc_GCQG_368_MONOMER.
- NH4(+) + pyruvate + an electron-transfer-related quinol ⇌ D-alanine zwitterion + H2O + an electron-transfer-related quinone in the intracellular. MNXR49238_i (EC 1.4.5.-), encoded by MetaCyc_GCQG_1536_MONOMER.
- pyruvate + an electron-transfer-related quinol ⇌ an electron-transfer-related quinone + (R)-lactate in the intracellular. MNXR49244_i (EC 1.1.5.-), encoded by MetaCyc_GCQG_3553_MONOMER.
- 2 H(+) + 2 a reduced cytochrome c-553 + pyruvate ⇌ 2 an oxidized cytochrome c-553 + (R)-lactate in the intracellular. MNXR61446_i (EC 1.1.2.5), encoded by MetaCyc_GCQG_3553_MONOMER.
- H2O + D-alanyl-D-alanine ⇌ 2 D-alanine zwitterion in the intracellular. D-Ala-D-Ala dipeptidase (EC 3.4.13.22, 3.4.17.14), encoded by MetaCyc_GCQG_3898_MONOMER.
- a peptidoglycan dimer (meso-diaminopimelate containing) + 2 H2O ⇌ a peptidoglycan with D,D cross-links (meso-diaminopimelate containing) + 2 D-alanine zwitterion + Undecaprenyl diphosphate in the intracellular. MNXR62348_i (EC 3.4.16.4), encoded by MetaCyc_GCQG_3542_MONOMER.
- 4 H2O + 2 a peptidoglycan dimer (mycobacteria) ⇌ H(+) + a peptidoglycan with D,D cross-links (mycobacteria) + 4 D-alanine zwitterion + ω, mono-trans,octa-cis-decaprenyl diphosphate in the intracellular. MNXR21182_i, encoded by MetaCyc_GCQG_1176_MONOMER.
- H(+) + ω, mono-trans,octa-cis-decaprenyl diphosphate + a peptidoglycan dimer (mycobacteria) ⇌ 2 N-acetylglucosamine--N-acetylmuramyl-(pentapeptide) pyrophosphoryl-decaprenol in the intracellular. MNXR21372_i (EC 2.4.1.-), encoded by MetaCyc_GCQG_1176_MONOMER.
- H(+) + N-acetylglucosamine--N-acetylmuramyl-(pentapeptide) pyrophosphoryl-decaprenol + UDP ⇌ N-acetylmuramoyl-pentapeptide-diphospho-decaprenol + UDP-N-acetyl-alpha-D-glucosamine(2-) in the intracellular. MNXR62270_i (EC 2.4.1.227), encoded by MetaCyc_GCQG_3537_MONOMER.
- UDP-N-acetylmuramoyl-L-alanyl-D-glutamyl-6-carboxy-L-lysyl-D-alanyl-D-alanine + trans,octacis-decaprenyl phosphate ⇌ N-acetylmuramoyl-pentapeptide-diphospho-decaprenol + UMP(2-) in the intracellular. MNXR62269_i (EC 2.7.8.-), encoded by MetaCyc_GCQG_3539_MONOMER.
- ditrans,octacis-undecaprenyl phosphate + UDP-N-acetylmuramoyl-L-alanyl-γ-D-glutamyl-L-lysyl-D-alanine ⇌ N-acetylmuramoyl-L-alanyl-γ-D-glutamyl-L-lysyl- D-alanyl-diphosphoundecaprenol + UMP(2-) in the intracellular. MNXR37391_i (EC 2.7.8.13), encoded by MetaCyc_GCQG_3539_MONOMER.
- H(+) + N-acetylmuramoyl-L-alanyl-D-glutamyl-L-lysyl-D-alanine-diphosphoundecaprenyl-N-acetylglucosamine + UDP ⇌ N-acetylmuramoyl-L-alanyl-γ-D-glutamyl-L-lysyl- D-alanyl-diphosphoundecaprenol + UDP-N-acetyl-alpha-D-glucosamine(2-) in the intracellular. MNXR62354_i (EC 2.4.1.227), encoded by MetaCyc_GCQG_3537_MONOMER.
- UDP-N-acetylmuramoyl-L-alanyl-gamma-D-glutamyl-L-lysyl-D-alanyl-D-alanine(3-) + ditrans,octacis-undecaprenyl phosphate ⇌ undecaprenyldiphosphonato-N-acetylmuramoyl-L-alanyl-D-gamma-glutamyl-L-lysyl-D-alanyl-D-alanine + UMP(2-) in the intracellular. MNXR36198_i (EC 2.7.8.13), encoded by MetaCyc_GCQG_3539_MONOMER.
- H(+) + 2 H(+) + UMP(2-) + 2 phosphate ⇌ UTP (3-) + 2 H2O in the intracellular. MNXR14429_i (EC 3.1.3.2, 3.6.1.29, 3.6.1.5), no gene assigned.
- diphosphate(3-) + a uridylylated PII protein ⇌ a PII protein + UTP (3-) in the intracellular. MNXR24870_i (EC 2.7.7.59), encoded by MetaCyc_GCQG_2869_MONOMER.
- H2O + an oxidized flavodoxin + dUTP(3-) ⇌ UTP (3-) + a reduced flavodoxin in the intracellular. MNXR24364_i, no gene assigned.
- a 7-hydroxy-long-chain acyl-[acp]: + a reduced flavodoxin + dioxygen ⇌ a 7,8-dihydroxy-long-chain acyl-[acp]: + an oxidized flavodoxin + H2O in the intracellular. RXN-13836, no gene assigned.
- acyl-[acyl-carrier protein] + a reduced flavodoxin + dioxygen ⇌ a 7-hydroxy-long-chain acyl-[acp]: + an oxidized flavodoxin + H2O in the intracellular. RXN-13835, no gene assigned.
- H2O + dATP + an oxidized flavodoxin ⇌ ATP + a reduced flavodoxin in the intracellular. MNXR24365_i, no gene assigned.
- H2O + dGTP(3-) + an oxidized flavodoxin ⇌ a reduced flavodoxin + GTP in the intracellular. MNXR24366_i, no gene assigned.
- H2O + dCTP(3-) + an oxidized flavodoxin ⇌ a reduced flavodoxin + CTP(3-) in the intracellular. MNXR24363_i, no gene assigned.
- H(+) + a 1,2-diacylglycerol-3-phosphate + CTP(3-) ⇌ diphosphate(3-) + a CDP-2,3,4-saturated-diacylglycerol in the intracellular. MNXR63932_i (EC 2.7.7.41), encoded by MetaCyc_GCQG_517_MONOMER or MetaCyc_GCQG_2884_MONOMER.
- ATP + messenger RNA ⇌ diphosphate(3-) + messenger RNA in the intracellular. MNXR62071_i (EC 2.7.7.19), encoded by MetaCyc_GCQG_2477_MONOMER.
- 2'-deoxyribonucleoside triphosphate + DNA ⇌ diphosphate(3-) + DNA in the intracellular. Deoxynucleoside triphosphate:DNA deoxynucleotidyltransferase (EC 2.7.7.31, 2.7.7.49, 2.7.7.7), encoded by MetaCyc_GCQG_1497_MONOMER or MetaCyc_GCQG_3160_MONOMER or MetaCyc_GCQG_3270_MONOMER or MetaCyc_GCQG_3611_MONOMER or MetaCyc_GCQG_3759_MONOMER or MetaCyc_GCQG_4141_MONOMER or MetaCyc_GCQG_2_MONOMER or MetaCyc_GCQG_2894_MONOMER or MetaCyc_GCQG_3235_MONOMER or MetaCyc_GCQG_3257_MONOMER or MetaCyc_GCQG_3675_MONOMER or MetaCyc_GCQG_588_MONOMER or MetaCyc_GCQG_2433_MONOMER.
- DNA + 2,6-diamino-5-formamido-4-hydroxypyrimidine ⇌ a DNA containing ring-opened 7-methylguanine + H2O in the intracellular. MNXR36914_i (EC 3.2.2.23), encoded by MetaCyc_GCQG_4270_MONOMER.
- DNA ⇌ DNA + a nucleoside monophosphate in the intracellular. MNXR36846_i (EC 3.1.11.2), encoded by MetaCyc_GCQG_2198_MONOMER or MetaCyc_GCQG_3960_MONOMER or MetaCyc_GCQG_4167_MONOMER.
- H2O + oligonucleotide ⇌ a nucleoside monophosphate in the intracellular. MNXR61639_i (EC 3.1.13.3), encoded by MetaCyc_GCQG_1954_MONOMER.
- H2O + ribonucleoside triphosphate ⇌ H(+) + diphosphate(3-) + a nucleoside monophosphate in the intracellular. MNXR36946_i (EC 3.6.1.19), encoded by MetaCyc_GCQG_1227_MONOMER.
- H2O + DNA ⇌ DNA + a nucleoside monophosphate in the intracellular. MNXR61634_i (EC 3.1.11.1), encoded by MetaCyc_GCQG_2695_MONOMER.
- a nucleoside monophosphate + polynucleotide ⇌ a tRNA precursor in the intracellular. MNXR61640_i (EC 3.1.13.5), encoded by MetaCyc_GCQG_1812_MONOMER.
- ATP + a tRNA precursor + 2 CTP(3-) ⇌ 3 diphosphate(3-) + a tRNA containing a 3' CCA end in the intracellular. MNXR24844_i (EC 2.7.7.72), encoded by MetaCyc_GCQG_755_MONOMER.
- diphosphate(3-) + AMP + a (R)-2-hydroxy straight chain 2,3,4-saturated fatty acyl CoA ⇌ CoA + ATP + a (R)-2-hydroxy straight chain 2,3,4-saturated fatty acid in the intracellular. MNXR64146_i (EC 6.2.1.-), no gene assigned.
- H2O + 8-oxo-GTP ⇌ H(+) + diphosphate(3-) + 8-oxo-GMP in the intracellular. MNXR9934_i (EC 3.5.4.25, 3.6.1.-, 3.6.1.19, 3.6.1.55, 3.6.1.56), no gene assigned.
- diphosphate(3-) + AMP + hydroxyacyl-CoA ⇌ an in-chain hydroxy fatty acid + CoA + ATP in the intracellular. MNXR49564_i (EC 6.2.1.-), encoded by MetaCyc_GCQG_4128_MONOMER.
- diphosphate(3-) + AMP + hydroxyacyl-CoA ⇌ CoA + ATP + omega-hydroxy fatty acid in the intracellular. MNXR49565_i (EC 6.2.1.-), encoded by MetaCyc_GCQG_4128_MONOMER.
- diphosphate(3-) + AMP + deoxyribonucleotide ⇌ deoxyribonucleotide + ATP + (deoxynucleotides)(m) in the intracellular. MNXR61937_i (EC 6.5.1.1), encoded by MetaCyc_GCQG_2964_MONOMER.
- DNA + NAD(+) + (deoxynucleotides)(m) ⇌ AMP + beta-nicotinamide D-ribonucleotide + (deoxynucleotides)(m) in the intracellular. MNXR61938_i (EC 6.5.1.2), encoded by MetaCyc_GCQG_2676_MONOMER.
- caprate + CoA + ATP ⇌ diphosphate(3-) + AMP + decanoyl-CoA in the intracellular. MNXR1994_i (EC 6.2.1.3), no gene assigned.
- diphosphate(3-) + AMP + 3-[(3aS,4S,7aS)-7a-methyl-1,5-dioxo-octahydro-1H-inden-4-yl]propanoyl-CoA ⇌ CoA + ATP + 9,17-dioxo-1,2,3,4,10,19-hexanorandrostan-5-oate in the intracellular. MNXR22341_i (EC 6.2.1.3), no gene assigned.
- H(+) + diphosphate(3-) + GTP ⇌ H(+) + guanosine 3'-diphosphate 5'-triphosphate + H2O in the intracellular. MNXR63945_i (EC 3.1.7.2), encoded by MetaCyc_GCQG_954_MONOMER.
- H(+) + H2O + 8-oxo-dGTP ⇌ 2 H(+) + diphosphate(3-) + 8-oxo-dGMP in the intracellular. 8-oxo-dGTP diphosphohydrolase (EC 3.6.1.55), encoded by MetaCyc_GCQG_1959_MONOMER or MetaCyc_GCQG_2231_MONOMER.
- 2 diphosphate(3-) + c-di-GMP(2-) ⇌ 2 GTP in the intracellular. GTP:GTP guanylyltransferase (EC 2.7.7.65), encoded by MetaCyc_GCQG_640_MONOMER or MetaCyc_GCQG_1844_MONOMER or MetaCyc_GCQG_2284_MONOMER or MetaCyc_GCQG_2285_MONOMER or MetaCyc_GCQG_2286_MONOMER or MetaCyc_GCQG_3854_MONOMER.
- Dimethylallyl diphosphate + polynucleotide ⇌ diphosphate(3-) + a tRNA containing N6-dimethylallyladenosine in the intracellular. MNXR63935_i (EC 2.5.1.75), encoded by MetaCyc_GCQG_2527_MONOMER.
- H(+) + diphosphate(3-) + N-acetylmuramoyl-L-alanyl-D-isoglutaminyl-N-(β-D-asparaginyl)-L-lysyl-D-alanyl-D-alanine-diphosphoundecaprenyl-N-acetylglucosamine + AMP ⇌ N-acetylmuramoyl-L-alanyl-D-isoglutaminyl-N-(β-D-asparatyl)-L-lysyl-D-alanyl-D-alanine-diphosphoundecaprenyl-N-acetylglucosamine + NH4(+) + ATP in the intracellular. MNXR21397_i (EC 6.3.1.-), encoded by MetaCyc_GCQG_2820_MONOMER.
- H2O + a [protein]-L-glutamine ⇌ NH4(+) + peptidyl-glutamate in the intracellular. MNXR61902_i (EC 3.5.1.44), encoded by MetaCyc_GCQG_2331_MONOMER.
- S-adenosyl-L-methionine + peptidyl-glutamate ⇌ a protein-L-glutamate--O5-methyl-ester + S-adenosyl-L-homocysteine in the intracellular. MNXR61903_i (EC 2.1.1.80), encoded by MetaCyc_GCQG_2330_MONOMER.
- methanol + peptidyl-glutamate ⇌ a protein-L-glutamate--O5-methyl-ester + H2O in the intracellular. MNXR62022_i (EC 3.1.1.61), encoded by MetaCyc_GCQG_1289_MONOMER or MetaCyc_GCQG_2175_MONOMER or MetaCyc_GCQG_3072_MONOMER or MetaCyc_GCQG_1407_MONOMER or MetaCyc_GCQG_2332_MONOMER.
- H(+) + precorrin-3A(7-) + S-adenosyl-L-homocysteine ⇌ S-adenosyl-L-methionine + precorrin-2(7-) in the intracellular. MNXR4115_i (EC 2.1.1.130), encoded by MetaCyc_GCQG_981_MONOMER.
- 4 H(+) + cobalt-precorrin-2 ⇌ precorrin-2(7-) + Co(2+) in the intracellular. MNXR63613_i (EC 4.99.1.3), no gene assigned.
- 2 H(+) + NADH(2-) + sirohydrochlorin ⇌ H(+) + precorrin-2(7-) + NAD(+) in the intracellular. MNXR61936_i (EC 1.3.1.76), encoded by MetaCyc_GCQG_981_MONOMER or MetaCyc_GCQG_2193_MONOMER.
- H(+) + NADH(2-) + lipoamide ⇌ (R)-dihydrolipoamide + NAD(+) in the intracellular. Dihydrolipoamide:NAD+ oxidoreductase (EC 1.8.1.4), encoded by MetaCyc_GCQG_3713_MONOMER or MetaCyc_GCQG_2764_MONOMER.
- H(+) + NADH(2-) + a [lipoyl-carrier protein] N6-lipoyl-L-lysine ⇌ a [lipoyl-carrier protein] N6-dihydrolipoyl-L-lysine + NAD(+) in the intracellular. MNXR61473_i (EC 1.8.1.4), encoded by MetaCyc_GCQG_3713_MONOMER or MetaCyc_GCQG_2764_MONOMER.
- H(+) + NADH(2-) + an [apo BCAA dehydrogenase E2 protein] N6-lipoyl-L-lysine ⇌ an [apo BCAA dehydrogenase E2 protein] N6-dihydrolipoyl-L-lysine + NAD(+) in the intracellular. MNXR22918_i (EC 1.8.1.4), encoded by MetaCyc_GCQG_3713_MONOMER.
- isobutyryl-CoA + an [apo BCAA dehydrogenase E2 protein] N6-dihydrolipoyl-L-lysine ⇌ an [apo BCAA dehydrogenase E2 protein] N6-S-[2-methylpropanoyl]dihydrolipoyl-L-lysine + CoA in the intracellular. MNXR19382_i (EC 2.3.1.168), no gene assigned.
- H(+) + 3-methyl-2-oxobutanoate + an [apo BCAA dehydrogenase E2 protein] N6-lipoyl-L-lysine ⇌ an [apo BCAA dehydrogenase E2 protein] N6-S-[2-methylpropanoyl]dihydrolipoyl-L-lysine + CO(2) in the intracellular. MNXR61463_i (EC 1.2.4.4), no gene assigned.
- H(+) + a 2(R)-hydroperoxy fatty acid ⇌ CO(2) + H2O + fatty aldehyde in the intracellular. MNXR63219_i, no gene assigned.
- 2-Hydroxymuconate semialdehyde + CO(2) ⇌ H(+) + H(+) + 2-hydroxy-5-carboxymuconate-6-semialdehyde in the intracellular. MNXR62231_i, no gene assigned.
- H(+) + 2-hydroxy-5-carboxymuconate-6-semialdehyde ⇌ 3,4-dihydroxybenzoate + dioxygen in the intracellular. MNXR21085_i, no gene assigned.
- nitroethane + dioxygen ⇌ nitrite + acetaldehyde + MNXM9214_i in the intracellular. MNXR19333_i (EC 1.13.12.16), encoded by MetaCyc_GCQG_3058_MONOMER.
- 2 H2O + acetaldehyde ⇌ hydrogen peroxide + ethanol in the intracellular. MNXR1047_i (EC 1.11.1.6), encoded by MetaCyc_GCQG_3050_MONOMER or MetaCyc_GCQG_3151_MONOMER or MetaCyc_GCQG_4024_MONOMER or MetaCyc_GCQG_4069_MONOMER.
- ethanol + phosphate ⇌ ethyl phosphate(2-) + H2O in the intracellular. MNXR23435_i (EC 3.1.3.1), encoded by MetaCyc_GCQG_1517_MONOMER or MetaCyc_GCQG_2469_MONOMER.
- H2O + cobalt-precorrin-5A ⇌ H(+) + cobalt-precorrin-5B + acetaldehyde in the intracellular. MNXR9226_i (EC 3.7.1.12), no gene assigned.
- 2 H(+) + S-adenosyl-L-homocysteine + cobalt-precorrin-6A ⇌ S-adenosyl-L-methionine + cobalt-precorrin-5B in the intracellular. MNXR9218_i (EC 2.1.1.195), no gene assigned.
- 2 H(+) + S-adenosyl-L-methionine + cobalt-precorrin-7 ⇌ CO(2) + S-adenosyl-L-homocysteine + cobalt-precorrin-8x in the intracellular. MNXR9219_i (EC 2.1.1.196), no gene assigned.
- cobalt-precorrin-8x ⇌ cobyrinate in the intracellular. MNXR37818_i, no gene assigned.
- S-adenosyl-L-homocysteine + cobalt-precorrin-5A ⇌ S-adenosyl-L-methionine + cobalt-precorrin-4 in the intracellular. MNXR37817_i (EC 2.1.1.133), encoded by MetaCyc_GCQG_981_MONOMER.
- H(+) + S-adenosyl-L-methionine + cobalt-precorrin-3 ⇌ S-adenosyl-L-homocysteine + cobalt-precorrin-4 in the intracellular. MNXR37816_i (EC 2.1.1.131), encoded by MetaCyc_GCQG_981_MONOMER.
- H(+) + S-adenosyl-L-homocysteine + cobalt-precorrin-3 ⇌ S-adenosyl-L-methionine + cobalt-precorrin-2 in the intracellular. MNXR37815_i (EC 2.1.1.151), no gene assigned.
- H(+) + S-adenosyl-L-homocysteine + N1-methylguanine9 in tRNA ⇌ guanine9 in tRNA + S-adenosyl-L-methionine in the intracellular. MNXR57541_i (EC 2.1.1.221), encoded by MetaCyc_GCQG_3054_MONOMER.
- H(+) + S-adenosyl-L-homocysteine + N1-methylguanine37 in tRNA ⇌ guanine37 in tRNA + S-adenosyl-L-methionine in the intracellular. MNXR57540_i (EC 2.1.1.228), encoded by MetaCyc_GCQG_3054_MONOMER.
- S-adenosyl-L-homocysteine + N7-methylguanine46 in tRNA ⇌ guanine46 in tRNA + S-adenosyl-L-methionine in the intracellular. MNXR24845_i (EC 2.1.1.33), encoded by MetaCyc_GCQG_1012_MONOMER.
- 2 H(+) + an epoxyqueuosine34 in tRNA + adenine + L-methionine zwitterion ⇌ a 7-aminomethyl-7-deazaguanosine34 in tRNA + S-adenosyl-L-methionine in the intracellular. MNXR24120_i (EC 2.4.99.17), encoded by MetaCyc_GCQG_1738_MONOMER.
- 7-ammoniomethyl-7-deazaguanine + a guanine34 in tRNA ⇌ a 7-aminomethyl-7-deazaguanosine34 in tRNA + guanine in the intracellular. MNXR63854_i (EC 2.4.2.29), encoded by MetaCyc_GCQG_1739_MONOMER.
- H2O + guanosine ⇌ aldehydo-D-ribose + guanine in the intracellular. MNXR24172_i (EC 3.2.2.1), no gene assigned.
- H2O + cytidine ⇌ aldehydo-D-ribose + cytosine in the intracellular. MNXR5507_i (EC 3.2.2.-), no gene assigned.
- beta-D-ribose ⇌ aldehydo-D-ribose in the intracellular. MNXR24255_i, no gene assigned.
- H2O + uridine ⇌ uracil + aldehydo-D-ribose in the intracellular. MNXR6175_i (EC 3.2.2.3), no gene assigned.
- H2O + adenosine ⇌ adenine + aldehydo-D-ribose in the intracellular. MNXR20082_i (EC 3.2.2.7), encoded by MetaCyc_GCQG_944_MONOMER.
- H(+) + ribose-1-arsenate + dihydrolipoate ⇌ lipoate + aldehydo-D-ribose + arsenite(1-) in the intracellular. MNXR22786_i, encoded by MetaCyc_GCQG_3575_MONOMER.
- H(+) + ADP + D-ribose 5-phosphate ⇌ aldehydo-D-ribose + ATP in the intracellular. MNXR62118_i (EC 2.7.1.15), encoded by MetaCyc_GCQG_3496_MONOMER.
- H2O + arsenite(1-) + an oxidized glutaredoxin ⇌ a reduced glutaredoxin + arsenate(2-) in the intracellular. MNXR24028_i (EC 1.20.4.1), encoded by MetaCyc_GCQG_3575_MONOMER.
- purine ribonucleoside + arsenate(2-) ⇌ ribose-1-arsenate + purine nucleobase in the intracellular. MNXR37677_i (EC 2.4.2.1), encoded by MetaCyc_GCQG_2969_MONOMER.
- a purine 2'-deoxyribonucleoside: + phosphate ⇌ purine nucleobase + 2-deoxy-alpha-D-ribose 1-phosphate(2-) in the intracellular. RXN-14029, encoded by MetaCyc_GCQG_2969_MONOMER.
- purine ribonucleoside + phosphate ⇌ alpha-D-ribose 1-phosphate(2-) + purine nucleobase in the intracellular. MNXR37237_i (EC 2.4.2.1), encoded by MetaCyc_GCQG_2969_MONOMER.
- 5'-chloro-5'-deoxyadenosine + phosphate ⇌ 5-chloro-5-deoxyribose 1-phosphate + adenine in the intracellular. MNXR21667_i (EC 2.4.2.1), encoded by MetaCyc_GCQG_2969_MONOMER.
- 5'-deoxy-5'-fluoroadenosine + phosphate ⇌ 5-fluoro-5-deoxy-D-ribose-1-phosphate + adenine in the intracellular. MNXR21687_i (EC 2.4.2.1), encoded by MetaCyc_GCQG_2969_MONOMER.
- 5-fluoro-5-deoxy-D-ribose-1-phosphate ⇌ 5-fluoro-5-deoxy-d-ribulose-1-phosphate in the intracellular. MNXR21688_i (EC 5.3.1.-), encoded by MetaCyc_GCQG_2673_MONOMER.
- fluoroacetaldehyde + glycerone phosphate ⇌ 5-fluoro-5-deoxy-d-ribulose-1-phosphate in the intracellular. MNXR21689_i, no gene assigned.
- adenine + 2'-(5''-triphosphoribosyl)-3'-dephospho-CoA ⇌ ATP + 3'-dephospho-CoA(2-) in the intracellular. ATP:3'-dephospho-CoA 5-triphosphoribosyltransferase (EC 2.7.8.25), encoded by MetaCyc_GCQG_576_MONOMER.
- uracil + an AP(apurinic or apyrimidinic) site created by glycosylic bond cleavage ⇌ a DNA with uracil in the intracellular. MNXR24137_i (EC 3.2.2.27), encoded by MetaCyc_GCQG_3869_MONOMER.
- H(+) + queuine + a guanine34 in tRNA ⇌ guanine + queuosine at position 34 of a tRNA in the intracellular. MNXR62085_i (EC 2.4.2.29), encoded by MetaCyc_GCQG_1739_MONOMER.